# Metabolic pathways - Gordonia sp. KTR9 (part 8 of 9)
KEGG pathway gor01100
Organism: Gordonia sp. KTR9 (Prokaryotes > Bacteria > Actinomycetota > Gordonia)
The steps and any description are KEGG's general ones. This genome's genes are matched to them by orthology.

Further reactions
* Undecaprenyl-diphospho-N-acetylmuramoyl-L-alanyl-D-glutamyl-meso-2,6-diaminopimeloyl-D-alanyl-D-alanine <=> Undecaprenyl-diphospho-N-acetylmuramoyl-(N-acetylglucosamine)-L-alanyl-D-glutamyl-meso-2,6-diaminopimeloyl-D-alanyl-D-alanine. Undecaprenyl-diphospho-N-acetylmuramoyl-L-alanyl-D-glutamyl-meso-2,6-diaminopimeloyl-D-alanyl-D-alanine + UDP-N-acetyl-alpha-D-glucosamine <=> Undecaprenyl-diphospho-N-acetylmuramoyl-(N-acetylglucosamine)-L-alanyl-D-glutamyl-meso-2,6-diaminopimeloyl-D-alanyl-D-alanine + UDP (R05032, EC 2.4.1.227). Catalysed by UDP-N-acetylglucosamine--N-acetylmuramyl-(pentapeptide) pyrophosphoryl-undecaprenol N-acetylglucosamine transferase: KTR9_3008.
* UDP-glucose <=> D-Glucose 1-phosphate. UDP-glucose + H2O <=> UMP + D-Glucose 1-phosphate (R00287, EC 3.6.1.9). Catalysed by nucleoside triphosphate diphosphatase: KTR9_1475.
* Sucrose <=> D-Glucose + D-Fructose. Sucrose + H2O <=> D-Fructose + D-Glucose (R00801, EC 3.2.1.20). Catalysed by alpha-glucosidase: KTR9_1959.
* alpha,alpha-Trehalose <=> D-Glucose. alpha,alpha-Trehalose + H2O <=> 2 D-Glucose (R00010, EC 3.2.1.28). Catalysed by alpha,alpha-trehalase: KTR9_3181.
* alpha,alpha-Trehalose <=> D-Glucose. alpha,alpha-Trehalose + Orthophosphate <=> D-Glucose + beta-D-Glucose 1-phosphate (R02727, EC 2.4.1.64). Catalysed by alpha,alpha-trehalose phosphorylase: KTR9_1423.
* UDP-glucose <=> alpha,alpha'-Trehalose 6-phosphate. UDP-glucose + alpha-D-Glucose 6-phosphate <=> UDP + alpha,alpha'-Trehalose 6-phosphate (R02737, EC 2.4.1.15). Catalysed by trehalose 6-phosphate synthase: KTR9_0683.
* alpha,alpha'-Trehalose 6-phosphate <=> alpha,alpha-Trehalose. alpha,alpha'-Trehalose 6-phosphate + H2O <=> alpha,alpha-Trehalose + Orthophosphate (R02778, EC 3.1.3.12). Catalysed by trehalose 6-phosphate phosphatase: KTR9_0682.
* Cellobiose <=> D-Glucose. Cellobiose + H2O <=> 2 D-Glucose (R00306, EC 3.2.1.21). Catalysed by beta-glucosidase: KTR9_0622; beta-glucosidase: KTR9_1389.
* Cellodextrin <=> Cellobiose. Cellodextrin + (n-2) H2O <=> (n-2) D-Glucose + Cellobiose (R02887, EC 3.2.1.21). Catalysed by beta-glucosidase: KTR9_0622; beta-glucosidase: KTR9_1389.
* beta-D-Glucoside <=> D-Glucose. beta-D-Glucoside + H2O <=> D-Glucose + ROH (R03527, EC 3.2.1.21). Catalysed by beta-glucosidase: KTR9_0622; beta-glucosidase: KTR9_1389.
* D-Glucuronolactone <=> D-Glucarate. D-Glucuronolactone + NAD+ + 2 H2O <=> D-Glucarate + NADH + H+ (R02957, EC 1.2.1.3). Catalysed by aldehyde dehydrogenase (NAD+): KTR9_0526, KTR9_0555, KTR9_0570, KTR9_0856, KTR9_1017, KTR9_1518, KTR9_2818, KTR9_2839, KTR9_2849, KTR9_3787, KTR9_4345.
* D-Glucarate <=> 5-Dehydro-4-deoxy-D-glucarate. D-Glucarate <=> 5-Dehydro-4-deoxy-D-glucarate + H2O (R02752, EC 4.2.1.40). Catalysed by glucarate dehydratase: KTR9_2899, KTR9_2909.
* 5-Dehydro-4-deoxy-D-glucarate <=> 2,5-Dioxopentanoate. 5-Dehydro-4-deoxy-D-glucarate <=> 2,5-Dioxopentanoate + H2O + CO2 (R02279, EC 4.2.1.41). Catalysed by 5-dehydro-4-deoxyglucarate dehydratase: KTR9_2910.
* D-Glucarate <=> 2-Dehydro-3-deoxy-D-glucarate. D-Glucarate <=> 2-Dehydro-3-deoxy-D-glucarate + H2O (R08056, EC 4.2.1.40). Catalysed by glucarate dehydratase: KTR9_2899, KTR9_2909.
* L-Xylulose <=> L-Xylulose 1-phosphate. ATP + L-Xylulose <=> ADP + L-Xylulose 1-phosphate (R01902, EC 2.7.1.5). Catalysed by rhamnulokinase: KTR9_1578.
* O-Succinyl-L-homoserine <=> 2-Oxobutanoate. O-Succinyl-L-homoserine + H2O <=> 2-Oxobutanoate + Succinate + Ammonia (R00999, EC 2.5.1.48). Catalysed by cystathionine gamma-synthase: KTR9_1594.
* O-Succinyl-L-homoserine <=> L-Homocysteine. O-Succinyl-L-homoserine + Hydrogen sulfide <=> L-Homocysteine + Succinate (R01288, EC 2.5.1.48, 2.5.1.-). Catalysed by cystathionine gamma-synthase: KTR9_1594; O-succinylhomoserine sulfhydrylase: KTR9_3955.
* Toluate <=> cis-1,2-Dihydroxy-4-methylcyclohexa-3,5-diene-1-carboxylate. Toluate + Oxygen + NADPH + H+ <=> cis-1,2-Dihydroxy-4-methylcyclohexa-3,5-diene-1-carboxylate + NADP+ (R05291, EC 1.14.12.-). Catalysed by benzoate/toluate 1,2-dioxygenase subunit alpha: KTR9_4088; benzoate/toluate 1,2-dioxygenase subunit beta: KTR9_4089; benzoate/toluate 1,2-dioxygenase reductase component: KTR9_4090.
* Indole-3-acetaldehyde <=> Indole-3-acetate. Indole-3-acetaldehyde + NAD+ + H2O <=> Indole-3-acetate + NADH + H+ (R02678, EC 1.2.1.3). Catalysed by aldehyde dehydrogenase (NAD+): KTR9_0526, KTR9_0555, KTR9_0570, KTR9_0856, KTR9_1017, KTR9_1518, KTR9_2818, KTR9_2839, KTR9_2849, KTR9_3787, KTR9_4345.
* (Indol-3-yl)acetamide <=> Indole-3-acetate. (Indol-3-yl)acetamide + H2O <=> Indole-3-acetate + Ammonia (R03096, EC 3.5.1.4). Catalysed by amidase: KTR9_0589, KTR9_2538, KTR9_4537.
* 3,4-Dihydroxyphenylacetaldehyde <=> 3,4-Dihydroxyphenylacetate. 3,4-Dihydroxyphenylacetaldehyde + NAD+ + H2O <=> 3,4-Dihydroxyphenylacetate + NADH + H+ (R03300, EC 1.2.1.39). Catalysed by phenylacetaldehyde dehydrogenase: KTR9_3764.
* 3-Hydroxyanthranilate <=> Cinnavalininate. 2 3-Hydroxyanthranilate + 4 Oxygen <=> Cinnavalininate + 2 Superoxide + 2 Hydrogen peroxide + 2 H+ (R02670, EC 1.11.1.21, 1.11.1.6). Catalysed by catalase: KTR9_4576; catalase-peroxidase: KTR9_2601, KTR9_4051.
* Nicotinate D-ribonucleotide <=> Nicotinate. Nicotinate D-ribonucleotide + Diphosphate + ADP + Orthophosphate <=> Nicotinate + 5-Phospho-alpha-D-ribose 1-diphosphate + ATP + H2O + H+ (R01724, EC 6.3.4.21). Catalysed by nicotinate phosphoribosyltransferase: KTR9_1893.
* Nicotinate <=> Nicotinamide. Nicotinamide + H2O <=> Nicotinate + Ammonia (R01268, EC 3.5.1.19). Catalysed by nicotinamidase/pyrazinamidase: KTR9_1892.
* Nicotinate D-ribonucleotide <=> Deamino-NAD+. Deamino-NAD+ + H2O <=> AMP + Nicotinate D-ribonucleotide (R03004, EC 3.6.1.22, 3.6.1.9). Catalysed by NAD+ diphosphatase: KTR9_3526; nucleoside triphosphate diphosphatase: KTR9_1475.
* Nicotinate D-ribonucleoside <=> Nicotinate. Nicotinate D-ribonucleoside + Orthophosphate <=> Nicotinate + alpha-D-Ribose 1-phosphate + H+ (R02295, EC 2.4.2.1). Catalysed by purine-nucleoside phosphorylase: KTR9_1720.
* NAD+ <=> NADP+. ATP + NAD+ <=> ADP + NADP+ (R00104, EC 2.7.1.23). Catalysed by NAD+ kinase: KTR9_2703.
* NAD+ <=> Nicotinamide. NAD+ + Histone N6-acetyl-L-lysine + H2O <=> Nicotinamide + Histone-L-lysine + O-Acetyl-ADP-ribose + H+ (R10633, EC 2.3.1.286). Catalysed by NAD-dependent protein deacetylase/lipoamidase: KTR9_1923.
* NAD+ <=> Nicotinamide. NAD+ + Protein N6-acetyl-L-lysine + H2O <=> Nicotinamide + Protein lysine + O-Acetyl-ADP-ribose + H+ (R10634, EC 2.3.1.286). Catalysed by NAD-dependent protein deacetylase/lipoamidase: KTR9_1923.
* NAD+ <=> NADP+. NADPH + NAD+ + H+ <=> NADP+ + NADH + H+ (R13176, EC 7.1.1.1). Catalysed by proton-translocating NAD(P)+ transhydrogenase subunit alpha: KTR9_4512, KTR9_4513; proton-translocating NAD(P)+ transhydrogenase subunit beta: KTR9_4511.
* dGDP <=> dGTP. dGTP + Pyruvate <=> dGDP + Phosphoenolpyruvate (R01858, EC 2.7.1.40). Catalysed by pyruvate kinase: KTR9_2558, KTR9_2937, KTR9_3150.
* dGDP <=> dGMP. ATP + dGMP <=> ADP + dGDP (R02090, EC 2.7.4.8). Catalysed by guanylate kinase: KTR9_2260.
* dCDP <=> dCMP. ATP + dCMP <=> ADP + dCDP (R01665, EC 2.7.4.25). Catalysed by CMP/dCMP kinase: KTR9_2692.
* 1,4-beta-D-Mannan <=> D-Mannose. 1,4-beta-D-Mannan + (n-1) H2O <=> n D-Mannose (R01332, EC 3.2.1.78). Catalysed by mannan endo-1,4-beta-mannosidase: KTR9_1952.
* L-Alanine <=> Pyruvate. L-Alanine + NAD+ + H2O <=> Pyruvate + Ammonia + NADH + H+ (R00396, EC 1.4.1.1). Catalysed by alanine dehydrogenase: KTR9_2091.
* L-Alanine <=> D-Alanine (R00401, EC 5.1.1.1). Catalysed by alanine racemase: KTR9_1653.
* (1R,6S)-1,6-Dihydroxycyclohexa-2,4-diene-1-carboxylate <=> Benzoate. Benzoate + NADPH + H+ + Oxygen <=> (1R,6S)-1,6-Dihydroxycyclohexa-2,4-diene-1-carboxylate + NADP+ (R05622, EC 1.14.12.10). Catalysed by benzoate/toluate 1,2-dioxygenase subunit alpha: KTR9_4088; benzoate/toluate 1,2-dioxygenase subunit beta: KTR9_4089; benzoate/toluate 1,2-dioxygenase reductase component: KTR9_4090.
* L-Citrulline <=> L-Arginine. L-Arginine + H2O <=> L-Citrulline + Ammonia (R00552, EC 3.5.3.6). Catalysed by arginine deiminase: KTR9_1410.
* 4-Guanidinobutanamide <=> 4-Guanidinobutanoate. 4-Guanidinobutanamide + H2O <=> 4-Guanidinobutanoate + Ammonia (R03180, EC 3.5.1.4). Catalysed by amidase: KTR9_0589, KTR9_2538, KTR9_4537.
* Indole <=> L-Tryptophan. L-Serine + Indole <=> L-Tryptophan + H2O (R00674, EC 4.2.1.20). Catalysed by tryptophan synthase alpha chain: KTR9_2941; tryptophan synthase beta chain: KTR9_2942; tryptophan synthase beta chain: KTR9_4634.
* 3-Dehydroshikimate <=> Shikimate. Shikimate + NAD+ <=> 3-Dehydroshikimate + NADH + H+ (R06847, EC 1.1.1.24). Catalysed by quinate/shikimate dehydrogenase (NAD+): KTR9_3202.
* Pyridoxal phosphate <=> Pyridoxamine phosphate. Pyridoxamine phosphate + H2O + Oxygen <=> Pyridoxal phosphate + Ammonia + Hydrogen peroxide (R00277, EC 1.4.3.5). Catalysed by pyridoxamine 5'-phosphate oxidase: KTR9_1166, KTR9_4064.
* Pyridoxamine phosphate <=> Pyridoxamine. ATP + Pyridoxamine <=> ADP + Pyridoxamine phosphate (R02493, EC 2.7.1.35). Catalysed by pyridoxine kinase: KTR9_2513.
* D-Gluconic acid <=> D-Glucono-1,5-lactone. D-Glucono-1,5-lactone + H2O <=> D-Gluconic acid (R01519, EC 3.1.1.17). Catalysed by gluconolactonase: KTR9_4361.
* D-Gluconic acid <=> 6-Phospho-D-gluconate. ATP + D-Gluconic acid <=> ADP + 6-Phospho-D-gluconate (R01737, EC 2.7.1.12). Catalysed by gluconokinase: KTR9_0390.
* O-Phospho-L-serine <=> L-Cysteine. O-Phospho-L-serine + Hydrogen sulfide <=> L-Cysteine + Orthophosphate (R07274, EC 2.5.1.47). Catalysed by cysteine synthase: KTR9_0934.
* Thiamine <=> 5-(2-Hydroxyethyl)-4-methylthiazole + 4-Amino-5-hydroxymethyl-2-methylpyrimidine. Thiamine + H2O <=> 4-Amino-5-hydroxymethyl-2-methylpyrimidine + 5-(2-Hydroxyethyl)-4-methylthiazole + H+ (R02133, EC 3.5.99.2). Catalysed by thiaminase (transcriptional activator TenA): KTR9_3809.
* 4-Amino-5-aminomethyl-2-methylpyrimidine <=> 4-Amino-5-hydroxymethyl-2-methylpyrimidine. 4-Amino-5-aminomethyl-2-methylpyrimidine + H2O <=> 4-Amino-5-hydroxymethyl-2-methylpyrimidine + Ammonia (R09993, EC 3.5.99.2). Catalysed by thiaminase (transcriptional activator TenA): KTR9_3809.
* Androstenedione <=> Androsta-1,4-diene-3,17-dione. Androstenedione + Acceptor <=> Androsta-1,4-diene-3,17-dione + Reduced acceptor (R09884, EC 1.3.99.4). Catalysed by 3-oxosteroid 1-dehydrogenase: kstD (KTR9_0802).
* Androsta-1,4-diene-3,17-dione <=> 9alpha-Hydroxyandrosta-1,4-diene-3,17-dione. Androsta-1,4-diene-3,17-dione + 2 Reduced ferredoxin + 2 H+ + Oxygen <=> 9alpha-Hydroxyandrosta-1,4-diene-3,17-dione + 2 Oxidized ferredoxin + H2O (R09860, EC 1.14.15.30). Catalysed by 3-ketosteroid 9alpha-monooxygenase subunit A: kshA (KTR9_0819), KTR9_4196; 3-ketosteroid 9alpha-monooxygenase subunit B: kshB (KTR9_3740), KTR9_5394.
* 3-Hydroxy-9,10-secoandrosta-1,3,5(10)-triene-9,17-dione <=> 3,4-Dihydroxy-9,10-secoandrosta-1,3,5(10)-triene-9,17-dione. 3-Hydroxy-9,10-secoandrosta-1,3,5(10)-triene-9,17-dione + Reduced FMN + Oxygen <=> 3,4-Dihydroxy-9,10-secoandrosta-1,3,5(10)-triene-9,17-dione + FMN + H2O (R09819, EC 1.14.14.12). Catalysed by 3-hydroxy-9,10-secoandrosta-1,3,5(10)-triene-9,17-dione monooxygenase: hsaA (KTR9_0820); 3-hydroxy-9,10-secoandrosta-1,3,5(10)-triene-9,17-dione monooxygenase reductase component: hsaB (KTR9_0822), KTR9_4330.
* 3,4-Dihydroxy-9,10-secoandrosta-1,3,5(10)-triene-9,17-dione <=> 3-Hydroxy-5,9,17-trioxo-4,5:9,10-disecoandrosta-1(10),2-dien-4-oate. 3,4-Dihydroxy-9,10-secoandrosta-1,3,5(10)-triene-9,17-dione + Oxygen <=> 3-Hydroxy-5,9,17-trioxo-4,5:9,10-disecoandrosta-1(10),2-dien-4-oate (R04597, EC 1.13.11.25). Catalysed by 3,4-dihydroxy-9,10-secoandrosta-1,3,5(10)-triene-9,17-dione 4,5-dioxygenase: hsaC (KTR9_0821).
* 3-[(3aS,4S,7aS)-7a-Methyl-1,5-dioxo-octahydro-1H-inden-4-yl]propanoate <=> 3-[(3aS,4S,7aS)-7a-Methyl-1,5-dioxo-octahydro-1H-inden-4-yl]propanoyl-CoA. ATP + 3-[(3aS,4S,7aS)-7a-Methyl-1,5-dioxo-octahydro-1H-inden-4-yl]propanoate + CoA <=> AMP + Diphosphate + 3-[(3aS,4S,7aS)-7a-Methyl-1,5-dioxo-octahydro-1H-inden-4-yl]propanoyl-CoA (R10769, EC 6.2.1.41). Catalysed by HIP---CoA ligase: fadD3 (KTR9_3925).
* Thymine <=> Thymidine. Thymidine + Orthophosphate <=> Thymine + 2-Deoxy-D-ribose 1-phosphate (R01570, EC 2.4.2.4). Catalysed by thymidine phosphorylase: KTR9_1712.
* dTTP <=> dTMP. dTTP + H2O <=> dTMP + Diphosphate (R11323, EC 3.6.1.9, 3.6.1.-). Catalysed by nucleoside triphosphate diphosphatase: KTR9_1475; nucleoside triphosphate pyrophosphatase: KTR9_1775.
* 7,8-Diaminononanoate <=> 8-Amino-7-(carboxyamino)nonanoate. 7,8-Diaminononanoate + CO2 <=> 8-Amino-7-(carboxyamino)nonanoate (R12933, EC 6.3.3.3). Catalysed by dethiobiotin synthetase: KTR9_2966.
* Pimeloyl-CoA <=> 6-Carboxyhex-2-enoyl-CoA. Pimeloyl-CoA + NAD+ <=> 6-Carboxyhex-2-enoyl-CoA + NADH + H+ (R05311, EC 1.3.1.62). Catalysed by pimeloyl-CoA dehydrogenase large subunit: KTR9_0585; pimeloyl-CoA dehydrogenase small subunit: KTR9_3403.
* 3-Hydroxypimeloyl-CoA <=> 3-Oxopimeloyl-CoA. 3-Hydroxypimeloyl-CoA + NAD+ <=> 3-Oxopimeloyl-CoA + NADH + H+ (R05305, EC 1.1.1.35). Catalysed by 3-hydroxyacyl-CoA dehydrogenase / enoyl-CoA hydratase / 3-hydroxybutyryl-CoA epimerase: KTR9_4411.
* 3-Oxopimeloyl-CoA <=> Glutaryl-CoA. 3-Oxopimeloyl-CoA + CoA <=> Glutaryl-CoA + Acetyl-CoA (R05586, EC 2.3.1.16). Catalysed by acetyl-CoA acyltransferase: fadA5, fadA6, KTR9_0376, KTR9_1437, KTR9_1550, KTR9_2584, KTR9_2791.
* Biotin <=> Biotinyl-5'-AMP. ATP + Biotin <=> Diphosphate + Biotinyl-5'-AMP (R01074, EC 6.3.4.15). Catalysed by BirA family transcriptional regulator, biotin operon repressor / biotin---[acetyl-CoA-carboxylase] ligase: KTR9_1778.
* Biotinyl-5'-AMP <=> Holo-[carboxylase]. Biotinyl-5'-AMP + Apo-[carboxylase] <=> AMP + Holo-[carboxylase] (R05145, EC 6.3.4.15). Catalysed by BirA family transcriptional regulator, biotin operon repressor / biotin---[acetyl-CoA-carboxylase] ligase: KTR9_1778.
* (S)-Allantoin <=> (R)(-)-Allantoin (R03925, EC 5.1.99.3). Catalysed by allantoin racemase: KTR9_1109.
* (S)-Ureidoglycine <=> (S)-Ureidoglycolate. (S)-Ureidoglycine + H2O <=> (S)-Ureidoglycolate + Ammonia (R05554, EC 3.5.3.26). Catalysed by (S)-ureidoglycine aminohydrolase: KTR9_1121.
* Urea <=> Urea-1-carboxylate. ATP + Urea + HCO3- <=> ADP + Orthophosphate + Urea-1-carboxylate (R00774, EC 6.3.4.6). Catalysed by urea/guanidine carboxylase: KTR9_3823.
* Urea-1-carboxylate <=> CO2. Urea-1-carboxylate + H2O <=> 2 CO2 + 2 Ammonia (R00005, EC 3.5.1.54). Catalysed by allophanate hydrolase: KTR9_3137, KTR9_3822, KTR9_4376.
* Urea <=> HCO3-. Urea + 2 H2O <=> HCO3- + 2 Ammonia (R13420, EC 3.5.1.5). Catalysed by urease subunit alpha: KTR9_2632; urease subunit beta: KTR9_2633; urease subunit gamma: KTR9_2634.
* HCO3- <=> CO2. HCO3- + H+ <=> CO2 + H2O (R10092, EC 4.2.1.1). Catalysed by carbonic anhydrase: KTR9_0862, KTR9_3324, KTR9_4506.
* ADP-glucose <=> alpha-Maltose 1-phosphate. ADP-glucose + D-Glucose 1-phosphate <=> ADP + alpha-Maltose 1-phosphate (R11530, EC 2.4.1.342). Catalysed by alpha-maltose-1-phosphate synthase: KTR9_3346.
* alpha-Maltose 1-phosphate <=> Amylose. alpha-Maltose 1-phosphate + Amylose(n) <=> Orthophosphate + Amylose(n+2) (R09994, EC 2.4.99.16). Catalysed by starch synthase (maltosyl-transferring): KTR9_1890.
* Maltose <=> D-Glucose. Maltose + H2O <=> 2 D-Glucose (R00028, EC 3.2.1.20). Catalysed by alpha-glucosidase: KTR9_1959.
* Maltose <=> D-Glucose. Amylose + n D-Glucose <=> n Maltose (R05196, EC 2.4.1.25). Catalysed by 4-alpha-glucanotransferase: KTR9_3559.
* 4a-Hydroxytetrahydrobiopterin <=> Dihydrobiopterin. 4a-Hydroxytetrahydrobiopterin <=> Dihydrobiopterin + H2O (R04734, EC 4.2.1.96). Catalysed by 4a-hydroxytetrahydrobiopterin dehydratase: KTR9_0455.
* Tetrahydrobiopterin <=> 7,8-Dihydrobiopterin. Tetrahydrobiopterin + NADP+ <=> 7,8-Dihydrobiopterin + NADPH + H+ (R11765, EC 1.5.1.3). Catalysed by dihydrofolate reductase: KTR9_2102.
* Naringenin 7-O-beta-D-glucoside <=> Naringin. Naringin + H2O <=> Naringenin 7-O-beta-D-glucoside + beta-L-Rhamnose (R13064, EC 3.2.1.40). Catalysed by alpha-L-rhamnosidase: KTR9_2812.
* Naringenin <=> Naringenin 7-O-beta-D-glucoside. Naringenin 7-O-beta-D-glucoside + H2O <=> Naringenin + beta-D-Glucose (R13081, EC 3.2.1.21). Catalysed by beta-glucosidase: KTR9_0622; beta-glucosidase: KTR9_1389.
* L-2,4-Diaminobutanoate <=> 1,3-Diaminopropane. L-2,4-Diaminobutanoate <=> 1,3-Diaminopropane + CO2 (R07650, EC 4.1.1.86). Catalysed by L-2,4-diaminobutyrate decarboxylase: KTR9_0499.
* Ectoine <=> 5-Hydroxyectoine. Ectoine + 2-Oxoglutarate + Oxygen <=> 5-Hydroxyectoine + Succinate + CO2 (R08050, EC 1.14.11.55). Catalysed by ectoine hydroxylase: KTR9_4109.
* (S)-4-Hydroxymandelonitrile <=> Dhurrin. Dhurrin + H2O <=> (S)-4-Hydroxymandelonitrile + beta-D-Glucose (R10035, EC 3.2.1.21). Catalysed by beta-glucosidase: KTR9_0622; beta-glucosidase: KTR9_1389.
* Sphinganine <=> Dihydroceramide. Dihydroceramide + H2O <=> Fatty acid + Sphinganine (R06518, EC 3.5.1.23). Catalysed by neutral ceramidase: KTR9_1931.
* Phytosphingosine <=> Phytoceramide. Phytoceramide + H2O <=> Fatty acid + Phytosphingosine (R06528, EC 3.5.1.23). Catalysed by neutral ceramidase: KTR9_1931.
* Reduced FMN <=> FMN. Reduced FMN + NADP+ <=> FMN + NADPH + H+ (R05706, EC 1.5.1.38). Catalysed by FMN reductase: KTR9_3692, KTR9_4066.
* Reduced FMN <=> Dimethylbenzimidazole. Reduced FMN + Oxygen <=> Dimethylbenzimidazole + D-Erythrose 4-phosphate + H2O (R09083, EC 1.13.11.79). Catalysed by 5,6-dimethylbenzimidazole synthase: KTR9_2026.
* Formaldehyde <=> Formate. 2 Formaldehyde + H2O <=> Formate + Methanol (R00614, EC 1.2.98.1). Catalysed by formaldehyde dismutase / methanol dehydrogenase: KTR9_1872.
* S-(Hydroxymethyl)glutathione <=> S-Formylglutathione. S-(Hydroxymethyl)glutathione + NAD+ <=> S-Formylglutathione + NADH + H+ (R06983, EC 1.1.1.284). Catalysed by S-(hydroxymethyl)glutathione dehydrogenase / alcohol dehydrogenase: KTR9_3120.
* Methylamine <=> N-Methyl-L-glutamate. Methylamine + L-Glutamate <=> Ammonia + N-Methyl-L-glutamate (R01586, EC 2.1.1.21). Catalysed by methylamine---glutamate N-methyltransferase subunit A: KTR9_4674; methylamine---glutamate N-methyltransferase subunit B: KTR9_4673; methylamine---glutamate N-methyltransferase subunit C: KTR9_4672.
* Methyl acetate <=> Acetate. Methyl acetate + H2O <=> Acetate + Methanol (R10705, EC 3.1.1.114). Catalysed by methyl acetate hydrolase: KTR9_3572.
* Molybdoenzyme molybdenum cofactor <=> Guanylyl molybdenum cofactor. Molybdoenzyme molybdenum cofactor + GTP <=> Guanylyl molybdenum cofactor + Diphosphate (R11581, EC 2.7.7.77). Catalysed by molybdenum cofactor guanylyltransferase: KTR9_1981.
* 5-Oxoproline <=> L-Glutamate. ATP + 5-Oxoproline + 2 H2O <=> ADP + Orthophosphate + L-Glutamate (R00251, EC 3.5.2.9). Catalysed by 5-oxoprolinase (ATP-hydrolysing) subunit A: KTR9_0879.
* Propanoate <=> Propanoyl-CoA. ATP + Propanoate + CoA <=> AMP + Diphosphate + Propanoyl-CoA (R00925, EC 6.2.1.1, 6.2.1.17). Catalysed by acetyl-CoA synthetase: KTR9_0072, KTR9_0423, KTR9_3996; propionyl-CoA synthetase: KTR9_3509.
* Propanoate <=> Propanoyl phosphate. ATP + Propanoate <=> ADP + Propanoyl phosphate (R01353, EC 2.7.2.1). Catalysed by acetate kinase: KTR9_4256.
* D-Tagatose 6-phosphate <=> D-Tagatose 1,6-bisphosphate. D-Tagatose 6-phosphate + ATP <=> D-Tagatose 1,6-bisphosphate + ADP (R03236, EC 2.7.1.11). Catalysed by ATP-dependent phosphofructokinase / diphosphate-dependent phosphofructokinase: KTR9_3278.
* myo-Inositol 4-phosphate <=> myo-Inositol. myo-Inositol 4-phosphate + H2O <=> myo-Inositol + Orthophosphate (R01186, EC 3.1.3.25). Catalysed by myo-inositol-1(or 4)-monophosphatase: KTR9_2162, KTR9_2949.
* 4-Aminobutyraldehyde <=> 4-Aminobutanoate. 4-Aminobutyraldehyde + NADP+ + H2O <=> 4-Aminobutanoate + NADPH + H+ (R01986, EC 1.2.1.3). Catalysed by aldehyde dehydrogenase (NAD+): KTR9_0526, KTR9_0555, KTR9_0570, KTR9_0856, KTR9_1017, KTR9_1518, KTR9_2818, KTR9_2839, KTR9_2849, KTR9_3787, KTR9_4345.
* 4-Aminobutyraldehyde <=> 4-Aminobutanoate. 4-Aminobutyraldehyde + NAD+ + H2O <=> 4-Aminobutanoate + NADH + H+ (R02549, EC 1.2.1.3). Catalysed by aldehyde dehydrogenase (NAD+): KTR9_0526, KTR9_0555, KTR9_0570, KTR9_0856, KTR9_1017, KTR9_1518, KTR9_2818, KTR9_2839, KTR9_2849, KTR9_3787, KTR9_4345.
* Putrescine <=> 4-Aminobutyraldehyde. Putrescine + Pyruvate <=> 4-Aminobutyraldehyde + L-Alanine (R08714, EC 2.6.1.113). Catalysed by putrescine---pyruvate transaminase: KTR9_2141.
* 3,4-Dihydroxymandelaldehyde <=> 3,4-Dihydroxyphenylethyleneglycol. 3,4-Dihydroxyphenylethyleneglycol + NAD+ <=> 3,4-Dihydroxymandelaldehyde + NADH + H+ (R04880, EC 1.1.1.1). Catalysed by S-(hydroxymethyl)glutathione dehydrogenase / alcohol dehydrogenase: KTR9_3120; alcohol dehydrogenase, propanol-preferring: KTR9_2522, KTR9_4438.
* Creatinine <=> Creatine. Creatinine + H2O <=> Creatine (R01884, EC 3.5.2.10). Catalysed by creatinine amidohydrolase: KTR9_4063.
* Creatinine <=> N-Methylhydantoin. Creatinine + H2O <=> N-Methylhydantoin + Ammonia (R02922, EC 3.5.4.21). Catalysed by cytosine/creatinine deaminase: KTR9_4058; cytosine/creatinine deaminase: KTR9_3428.
* N-Methylhydantoin <=> N-Carbamoylsarcosine. ATP + N-Methylhydantoin + 2 H2O <=> ADP + Orthophosphate + N-Carbamoylsarcosine (R03187, EC 3.5.2.14). Catalysed by N-methylhydantoinase A: KTR9_0992; N-methylhydantoinase B: KTR9_0991.
* L-Glutamate 5-semialdehyde <=> L-Glutamate. L-Glutamate 5-semialdehyde + NAD+ + H2O <=> L-Glutamate + NADH + H+ (R00245, EC 1.2.1.88). Catalysed by 1-pyrroline-5-carboxylate dehydrogenase: KTR9_1219.
* 3'-Phosphoadenylyl sulfate <=> Adenylyl sulfate. 3'-Phosphoadenylyl sulfate + H2O <=> Adenylyl sulfate + Orthophosphate (R00508, EC 3.1.3.7). Catalysed by 3'(2'), 5'-bisphosphate nucleotidase: KTR9_0835, KTR9_1236; bifunctional oligoribonuclease and PAP phosphatase NrnA: KTR9_2079.
* Parapyruvate <=> Pyruvate. Parapyruvate <=> 2 Pyruvate (R00008, EC 4.1.3.17). Catalysed by 4-hydroxy-4-methyl-2-oxoglutarate aldolase: KTR9_0698, KTR9_4716.
* UDP-L-arabinose <=> UDP-L-arabinofuranose (R09009, EC 5.4.99.9). Catalysed by UDP-galactopyranose mutase: KTR9_0201.
* sn-Glycerol 3-phosphate <=> Glycerol. sn-Glycerol 3-phosphate + H2O <=> Glycerol + Orthophosphate (R00841, EC 3.1.3.21). Catalysed by glycerol-1-phosphatase: KTR9_2706.
* sn-Glycerol 3-phosphate <=> Glycerone phosphate. sn-Glycerol 3-phosphate + NAD+ <=> Glycerone phosphate + NADH + H+ (R00842, EC 1.1.1.94). Catalysed by glycerol-3-phosphate dehydrogenase (NAD(P)+): KTR9_3248.
* sn-Glycerol 3-phosphate <=> Glycerone phosphate. sn-Glycerol 3-phosphate + NADP+ <=> Glycerone phosphate + NADPH + H+ (R00844, EC 1.1.1.94). Catalysed by glycerol-3-phosphate dehydrogenase (NAD(P)+): KTR9_3248.
* sn-Glycerol 3-phosphate <=> Glycerol. ATP + Glycerol <=> ADP + sn-Glycerol 3-phosphate (R00847, EC 2.7.1.30). Catalysed by glycerol kinase: KTR9_1727.
* sn-Glycerol 3-phosphate <=> Glycerone phosphate. sn-Glycerol 3-phosphate + FAD <=> Glycerone phosphate + FADH2 (R00848, EC 1.1.5.3). Catalysed by glycerol-3-phosphate dehydrogenase: KTR9_1728, KTR9_4735.
* Acylglycerone phosphate <=> O-Alkylglycerone phosphate. Acylglycerone phosphate + Long-chain alcohol <=> O-Alkylglycerone phosphate + Long-chain acid anion (R04311, EC 2.5.1.26). Catalysed by alkyldihydroxyacetonephosphate synthase: KTR9_4258.
* 1,2-Diacyl-sn-glycerol <=> Phosphatidate. ATP + 1,2-Diacyl-sn-glycerol <=> ADP + Phosphatidate (R02240, EC 2.7.1.107). Catalysed by diacylglycerol kinase (ATP): KTR9_4737.
* Ethanolamine <=> Acetaldehyde. Ethanolamine <=> Acetaldehyde + Ammonia (R00749, EC 4.3.1.7). Catalysed by ethanolamine ammonia-lyase large subunit: KTR9_2930; ethanolamine ammonia-lyase small subunit: KTR9_2931.
* CDP-diacylglycerol <=> Phosphatidylglycerophosphate. CDP-diacylglycerol + sn-Glycerol 3-phosphate <=> CMP + Phosphatidylglycerophosphate (R01801, EC 2.7.8.5). Catalysed by CDP-diacylglycerol---glycerol-3-phosphate 3-phosphatidyltransferase: KTR9_2114.
* CDP-diacylglycerol + Phosphatidylglycerol <=> Cardiolipin. Phosphatidylglycerol + CDP-diacylglycerol <=> Cardiolipin + CMP (R02030, EC 2.7.8.41). Catalysed by cardiolipin synthase (CMP-forming): KTR9_2651.
* D-Glucose 6-phosphate <=> D-Glucose. ATP + D-Glucose <=> ADP + D-Glucose 6-phosphate (R00299, EC 2.7.1.2). Catalysed by glucokinase: KTR9_3032.
* D-Glucose 6-phosphate <=> D-Fructose 6-phosphate (R00771, EC 5.3.1.9). Catalysed by glucose-6-phosphate isomerase: KTR9_1241.
* D-Glucose 6-phosphate <=> 1D-myo-Inositol 3-phosphate (R07324, EC 5.5.1.4). Catalysed by myo-inositol-1-phosphate synthase: KTR9_4610.
* Glutathione <=> Cys-Gly. Glutathione + H2O <=> Cys-Gly + L-Glutamate (R00494, EC 3.4.19.13). Catalysed by gamma-glutamyltranspeptidase / glutathione hydrolase: KTR9_1225.
* Cys-Gly <=> Glycine + L-Cysteine. Cys-Gly + H2O <=> L-Cysteine + Glycine (R00899, EC 3.4.11.1, 3.4.11.2). Catalysed by leucyl aminopeptidase: KTR9_3064; aminopeptidase N: KTR9_1967.
* Glutathione <=> (5-L-Glutamyl)-L-amino acid. Glutathione + L-Amino acid <=> Cys-Gly + (5-L-Glutamyl)-L-amino acid (R01262, EC 2.3.2.2). Catalysed by gamma-glutamyltranspeptidase / glutathione hydrolase: KTR9_1225.
* R-S-Glutathione <=> R-S-Cysteinylglycine. R-S-Glutathione + H2O <=> R-S-Cysteinylglycine + L-Glutamate (R03916, EC 2.3.2.2). Catalysed by gamma-glutamyltranspeptidase / glutathione hydrolase: KTR9_1225.
* R-S-Cysteinylglycine <=> S-Substituted L-cysteine. R-S-Cysteinylglycine + H2O <=> S-Substituted L-cysteine + Glycine (R04951, EC 3.4.11.1, 3.4.11.2). Catalysed by leucyl aminopeptidase: KTR9_3064; aminopeptidase N: KTR9_1967.
* Glutathione disulfide <=> Glutathione. Hydrogen peroxide + 2 Glutathione <=> Glutathione disulfide + 2 H2O (R00274, EC 1.11.1.9). Catalysed by glutathione peroxidase: KTR9_0759, KTR9_2488.
* L-Fuculose 1-phosphate <=> Glycerone phosphate. L-Fuculose 1-phosphate <=> Glycerone phosphate + (S)-Lactaldehyde (R02262, EC 4.1.2.17). Catalysed by L-fuculose-phosphate aldolase: KTR9_0346.
* Nitroalkane <=> Nitrite. Ethylnitronate + Oxygen + Reduced FMN <=> Acetaldehyde + Nitrite + FMN + H2O (R00025, EC 1.13.12.16). Catalysed by nitronate monooxygenase: KTR9_2501, KTR9_2787.
* Peptide <=> L-Proline. Peptide + H2O <=> L-Proline + Peptide (R00135, EC 3.4.11.5). Catalysed by proline iminopeptidase: KTR9_3078.
* 4-Carboxy-4-hydroxy-2-oxoadipate <=> Oxaloacetate. 4-Carboxy-4-hydroxy-2-oxoadipate <=> Oxaloacetate + Pyruvate (R00350, EC 4.1.3.17). Catalysed by 4-hydroxy-4-methyl-2-oxoglutarate aldolase: KTR9_0698, KTR9_4716.
* L-Asparagine <=> L-Aspartate. L-Asparagine + H2O <=> L-Aspartate + Ammonia (R00485, EC 3.5.1.1). Catalysed by L-asparaginase: KTR9_2993.
* L-Asparagine <=> L-Aspartate. ATP + L-Aspartate + L-Glutamine + H2O <=> AMP + Diphosphate + L-Asparagine + L-Glutamate (R00578, EC 6.3.5.4). Catalysed by asparagine synthase (glutamine-hydrolysing): KTR9_3052, KTR9_3720.
* ITP <=> IMP. ITP + H2O <=> IMP + Diphosphate (R00720, EC 3.6.1.66). Catalysed by XTP/dITP diphosphohydrolase: KTR9_1904; nucleoside triphosphate diphosphatase: KTR9_1475.
* ITP <=> IDP. ATP + IDP <=> ADP + ITP (R00722, EC 2.7.4.6). Catalysed by nucleoside-diphosphate kinase: KTR9_1985.
* Ethanol <=> Acetaldehyde. Ethanol + NADP+ <=> Acetaldehyde + NADPH + H+ (R00746, EC 1.1.1.2). Catalysed by alcohol dehydrogenase (NADP+): KTR9_4533.
